tetrapyrrole biosynthesis I (from glutamate) in an organism or community that the file does not name
Subsystem of agita_genomic (mishakula-group/Dechloromonas_agitata_GSM), a genome-scale metabolic model of an organism or community that the file does not name. It holds 6 reactions and 5 genes.

reaction | equation | compartment | EC | gene rule | PMID
PPBNGS: 5-aminolevulinate hydro-lyase (adding 5-aminolevulinate and cyclizing; porphobilinogen-forming) | 2 5-Aminolevulinate-c0 → 2 H2O-c0 + H+-c0 + Porphobilinogen-c0 | cytosol | 4.2.1.24 | NZ_KI912532_1_1547017_1547931 | -
HMBS: porphobilinogen:(4-[2-carboxyethyl]-3-[carboxymethyl]pyrrol-2-yl)methyltransferase (hydrolysing) | H2O-c0 + 4 Porphobilinogen-c0 → 4 NH3-c0 + Hydroxymethylbilane-c0 | cytosol | 2.5.1.61, 4.3.1.8 | NZ_KI912532_1_1434364_1435263 | -
UPP3S: Hydroxymethylbilane hydro-lyase(cyclizing) | Hydroxymethylbilane-c0 ⇌ H2O-c0 + UroporphyrinogenIII-c0 | cytosol | 4.2.1.75 | - | -
GLUTRR: L-glutamate-semialdehyde: NADP+ oxidoreductase(L-glutamyl-tRNA(Glu)-forming) | H+-c0 + NADPH-c0 + L-Glutamyl-tRNA-Glu-c0 → NADP-c0 + L-Glutamate1-semialdehyde-c0 + tRNA-Glu-c0 | cytosol | 1.2.1.70 | NZ_KI912532_1_1419573_1420796 | -
G1SAT: (S)-4-Amino-5-oxopentanoate 4,5-aminomutase | 5-Aminolevulinate-c0 ⇌ L-Glutamate1-semialdehyde-c0 | cytosol | 5.4.3.8 | NZ_KI912532_1_1206614_1205367 | -
GLUTRS: L-glutamate:tRNA(Glu) ligase (AMP-forming) | ATP-c0 + L-Glutamate-c0 + tRNA-Glu-c0 → PPi-c0 + H+-c0 + AMP-c0 + L-Glutamyl-tRNA-Glu-c0 | cytosol | 6.1.1.17 | NZ_KI912532_1_3193441_3194823 | -